Parabacteroides_sp__ASF519_SEED_model (gregmedlock/bagm): Folate biosynthesis
Organism: Parabacteroides sp. ASF519
13 reactions and 12 genes.
The model file names no subsystems; reactions are grouped by the subsystem or pathway that their identifiers have in BiGG, VMH, KEGG or MetaCyc, so a group may be only a fragment of its pathway.

1. chorismate:L-glutamine aminotransferase (rxn01257_c0), EC 2.6.1.85
   L-Glutamine + Chorismate ⇌ L-Glutamate + ADC  (cytosol_0)
   Genes: fig|1235803.3.peg.304 or fig|1235803.3.peg.304 or fig|1235803.3.peg.4006

2. 7,8-dihydropteroate:L-glutamate ligase (ADP-forming) (rxn01603_c0), EC 6.3.2.12, 6.3.2.17
   ATP + L-Glutamate + Dihydropteroate → ADP + Phosphate + H+ + Dihydrofolate  (cytosol_0)
   Genes: fig|1235803.3.peg.4911 and fig|1235803.3.peg.4911

3. Tetrahydrofolate:L-glutamate gamma-ligase (ADP-forming) (rxn00689_c0), EC 6.3.2.17
   ATP + L-Glutamate + Tetrahydrofolate → ADP + Phosphate + H+ + THF-L-glutamate  (cytosol_0)
   Genes: fig|1235803.3.peg.4911 and fig|1235803.3.peg.4911

4. 4-amino-4-deoxychorismate pyruvate-lyase (rxn03841_c0), EC 4.1.3.38
   ADC → Pyruvate + H+ + ABEE  (cytosol_0)
   Genes: fig|1235803.3.peg.4007

5. 2 amino 4 hydroxy 6 hydroxymethyl 7 8 dihydropteridine diphosphate 4 aminobenzoate 2 amino 4 hydroxydihydropteridine 6 methenyltransferase (rxn02201_c0), EC 2.5.1.15
   ABEE + 2-Amino-4-hydroxy-6-hydroxymethyl-7-8-dihydropteridinediphosphate → PPi + H+ + Dihydropteroate  (cytosol_0)
   Genes: fig|1235803.3.peg.1504 or fig|1235803.3.peg.1615

6. 2 amino 4 hydroxy 6 hydroxymethyl 7 8 dihydropteridine 4 aminobenzoate 2 amino 4 hydroxydihydropteridine 6 methenyltransferase (rxn02200_c0), EC 2.5.1.15
   ABEE + 6-hydroxymethyl dihydropterin ⇌ H2O + Dihydropteroate  (cytosol_0)
   Genes: fig|1235803.3.peg.1504 or fig|1235803.3.peg.1615

7. GTP 8 9 hydrolase (rxn00302_c0), EC 3.5.4.16
   H2O + GTP → Formamidopyrimidine nucleoside triphosphate  (cytosol_0)
   Genes: fig|1235803.3.peg.5367 or fig|1235803.3.peg.2385

8. formamidopyrimidine nucleoside triphosphate amidohydrolase (rxn03419_c0), EC 3.5.4.16
   H2O + Formamidopyrimidine nucleoside triphosphate ⇌ Formate + H+ + 2,5-Diaminopyrimidine nucleoside triphosphate  (cytosol_0)
   Genes: fig|1235803.3.peg.2385 or fig|1235803.3.peg.5367

9. 2 5 Diaminopyrimidine nucleoside triphosphate mutase (rxn03421_c0), EC 3.5.4.16
   2,5-Diaminopyrimidine nucleoside triphosphate ⇌ 2,5-Diamino-6-(5'-triphosphoryl-3',4'-trihydroxy-2'-oxopentyl)- amino-4-oxopyrimidine  (cytosol_0)
   Genes: fig|1235803.3.peg.2385 or fig|1235803.3.peg.5367

10. 2 Amino 4 hydroxy 6 erythro 1 2 3 trihydroxypropyl dihydropteridine triphosphate hydrolase (rxn03174_c0), EC 3.5.4.16
   2,5-Diamino-6-(5'-triphosphoryl-3',4'-trihydroxy-2'-oxopentyl)- amino-4-oxopyrimidine → H2O + 7,8-Dihydroneopterin 3'-triphosphate  (cytosol_0)
   Genes: fig|1235803.3.peg.5367 or fig|1235803.3.peg.2385

11. 2 Amino 4 hydroxy 6 erythro 1 2 3 trihydroxypropyl dihydropteridine triphosphate phosphohydrolase alkaline optimum (rxn03167_c0), EC 3.1.3.1
   3 H2O + 7,8-Dihydroneopterin 3'-triphosphate → 3 Phosphate + 3 H+ + Dihydroneopterin  (cytosol_0)
   Genes: fig|1235803.3.peg.3742 or fig|1235803.3.peg.5061

12. 2 amino 4 hydroxy 6 D erythro 1 2 3 trihydroxypropyl 7 8 dihydropteridine glycolaldehyde lyase (rxn02504_c0), EC 4.1.2.25
   Dihydroneopterin ⇌ Glycolaldehyde + 6-hydroxymethyl dihydropterin  (cytosol_0)
   Genes: fig|1235803.3.peg.900

13. ATP 2 amino 4 hydroxy 6 hydroxymethyl 7 8 dihydropteridine 6 pyrophosphotransferase (rxn02503_c0), EC 2.7.6.3
   ATP + 6-hydroxymethyl dihydropterin ⇌ AMP + H+ + 2-Amino-4-hydroxy-6-hydroxymethyl-7-8-dihydropteridinediphosphate  (cytosol_0)
   Genes: fig|1235803.3.peg.1127

Genes: fig|1235803.3.peg.1504, fig|1235803.3.peg.1615, fig|1235803.3.peg.900, fig|1235803.3.peg.5367, fig|1235803.3.peg.2385, fig|1235803.3.peg.1127, fig|1235803.3.peg.3742, fig|1235803.3.peg.5061, fig|1235803.3.peg.4007, fig|1235803.3.peg.304, fig|1235803.3.peg.4006, fig|1235803.3.peg.4911